A KEGG organism pathway
Organism: Bacillus thuringiensis serovar chinensis CT-43 (Prokaryotes > Bacteria > Bacilli > Bacillus)
The steps and any description are KEGG's general ones. This genome's genes are matched to them by orthology.

Reactions:
  (3S)-3-Hydroxyadipyl-CoA => 3-Oxoadipyl-CoA. (3S)-3-Hydroxyadipyl-CoA + NAD+ <=> 3-Oxoadipyl-CoA + NADH + H+ (R06941, EC 1.1.1.157). Catalysed by 3-hydroxybutyryl-CoA dehydrogenase: CT43_CH5383.
  Phenylpyruvate <=> L-Phenylalanine. L-Phenylalanine + 2-Oxoglutarate <=> Phenylpyruvate + L-Glutamate (R00694, EC 2.6.1.1, 2.6.1.9). Catalysed by aspartate aminotransferase: aspB (CT43_CH1472); histidinol-phosphate aminotransferase: hisC1 (CT43_CH1445), hisC2 (CT43_CH2943).
  Phenylpyruvate => 2-Hydroxyphenylacetate. Phenylpyruvate + Oxygen <=> 2-Hydroxyphenylacetate + CO2 (R01372, EC 1.13.11.27). Catalysed by 4-hydroxyphenylpyruvate dioxygenase: hppD (CT43_CH0213).
  D-Phenylalanine <=> Phenylpyruvate. D-Phenylalanine + 2-Oxoglutarate <=> Phenylpyruvate + D-Glutamate (R01582, EC 2.6.1.21). Catalysed by D-alanine transaminase: dat1 (CT43_CH2174), dat2 (CT43_CH5262).
  L-Phenylalanine => Phenylpyruvate. L-Phenylalanine + H2O + Oxygen <=> Phenylpyruvate + Ammonia + Hydrogen peroxide (R00689, EC 1.4.3.2). Catalysed by L-amino-acid oxidase: CT43_CH1876, CT43_CH1971.
  2-Phenylacetamide => Phenylacetic acid. 2-Phenylacetamide + H2O <=> Phenylacetic acid + Ammonia (R02540, EC 3.5.1.4). Catalysed by amidase: CT43_CH1870, CT43_CH2013, CT43_CH2526.
  Phenethylamine <=> Phenylacetaldehyde. Phenethylamine + Oxygen + H2O <=> Phenylacetaldehyde + Ammonia + Hydrogen peroxide (R02613, EC 1.4.3.4). Catalysed by monoamine oxidase: CT43_CH1876, CT43_CH1971.
  L-Phenylalanine => L-Tyrosine. Tetrahydrobiopterin + L-Phenylalanine + Oxygen <=> Dihydrobiopterin + L-Tyrosine + H2O (R01795, EC 1.14.16.1). Catalysed by phenylalanine-4-hydroxylase: CT43_CH4374.

Name of this pathway: Phenylalanine metabolism - Bacillus thuringiensis serovar chinensis CT-43
KEGG pathway btc00360
Class: Metabolism > Amino acid metabolism
